Methionine Metabolism in Synechococcus elongatus PCC 7942 = FACHB-805
Subsystem of iMS837_modified (MSBIDynamics/SE7942_beta_hydroxyaspartate_GEM), a genome-scale metabolic model of Synechococcus elongatus PCC 7942 = FACHB-805. It holds 6 reactions and 7 genes.
The model file names no subsystems; reactions are grouped by the subsystem or pathway that their identifiers have in BiGG, VMH, KEGG or MetaCyc, so a group may be only a fragment of its pathway.

1. Adenosylhomocysteinase (AHCi), EC 3.3.1.1
   S-Adenosyl-L-homocysteine + H2O => Adenosine + L-Homocysteine  (cytosol)
   Genes: Synpcc7942_0618

2. Methionine synthase (METS), EC 2.1.1.13
   5-Methyltetrahydrofolate + L-Homocysteine => L-Methionine + Tetrahydrofolate  (cytosol)
   Genes: Synpcc7942_1372

3. Methionine adenosyltransferase (METAT), EC 2.5.1.6
   ATP + H2O + L-Methionine => S-Adenosyl-L-methionine + Orthophosphate + Diphosphate  (cytosol)
   Genes: Synpcc7942_2463

4. Homoserine O trans acetylase (HSERTA), EC 2.3.1.31
   Acetyl-CoA + L-Homoserine => O-Acetyl-L-homoserine + CoA  (cytosol)
   Genes: Synpcc7942_1714 or Synpcc7942_0371

5. O-aceytlhomoserine thiol lyase (AHSERL2), EC 2.5.1.49
   O-Acetyl-L-homoserine + Hydrogen sulfide => Acetate + L-Homocysteine  (cytosol)
   Genes: Synpcc7942_0370

6. cystathionine b-lyase (CYSTL), EC 4.4.1.8
   L-Cystathionine + H2O => L-Homocysteine + ammonium ion + Pyruvate  (cytosol)
   Genes: Synpcc7942_1255

Genes: Synpcc7942_0618, Synpcc7942_1372, Synpcc7942_2463, Synpcc7942_1714, Synpcc7942_0371, Synpcc7942_0370, Synpcc7942_1255